Pathway: Metabolic pathways - Pseudoalteromonas sp. R3 (part 3 of 7)
KEGG pathway psrr01100
Organism: Pseudoalteromonas sp. R3 (Prokaryotes > Bacteria > other Gammaproteobacteria > Pseudoalteromonas)
Genes are placed on KEGG's reference pathway by orthology. The organism may not use every step.

Pentose phosphate pathway, non-oxidative phase, fructose-6P => ribose-5P (module M00007, complete in this genome):
5. D-Ribulose 5-phosphate <=> D-Ribose 5-phosphate. D-Ribose 5-phosphate <=> D-Ribulose 5-phosphate (R01056, EC 5.3.1.6). Catalysed by ribose 5-phosphate isomerase A: rpiA (ELR70_08600).

Biotin biosynthesis, pimeloyl-ACP/CoA => biotin (module M00123, complete in this genome):
1. Pimeloyl-[acyl-carrier protein] <=> 8-Amino-7-oxononanoate. Pimeloyl-[acyl-carrier protein] + L-Alanine <=> 8-Amino-7-oxononanoate + Acyl-carrier protein + CO2 (R10124, EC 2.3.1.47). Catalysed by 8-amino-7-oxononanoate synthase: ELR70_15150.
2. New starting compound: Pimeloyl-CoA <=> 8-Amino-7-oxononanoate. Pimeloyl-CoA + L-Alanine <=> 8-Amino-7-oxononanoate + CoA + CO2 (R03210, EC 2.3.1.47). Catalysed by 8-amino-7-oxononanoate synthase: ELR70_15150.
3. 8-Amino-7-oxononanoate <=> 7,8-Diaminononanoate. S-Adenosyl-L-methionine + 8-Amino-7-oxononanoate <=> S-Adenosyl-4-methylthio-2-oxobutanoate + 7,8-Diaminononanoate (R03231, EC 2.6.1.62). Catalysed by adenosylmethionine---8-amino-7-oxononanoate aminotransferase: ELR70_15160.
4. 7,8-Diaminononanoate <=> Dethiobiotin. ATP + 7,8-Diaminononanoate + CO2 <=> ADP + Orthophosphate + Dethiobiotin (R03182, EC 6.3.3.3). Catalysed by dethiobiotin synthetase: bioD (ELR70_15140).
5. Dethiobiotin <=> Biotin. Dethiobiotin + Sulfur donor + 2 S-Adenosyl-L-methionine + 2 e- + 2 H+ <=> Biotin + 2 L-Methionine + 2 5'-Deoxyadenosine (R01078, EC 2.8.1.6). Catalysed by biotin synthase: bioB (ELR70_15155).

Adenine ribonucleotide biosynthesis, IMP => ADP,ATP (module M00049, complete in this genome):
1. IMP <=> N6-(1,2-Dicarboxyethyl)-AMP. GTP + IMP + L-Aspartate <=> GDP + Orthophosphate + N6-(1,2-Dicarboxyethyl)-AMP (R01135, EC 6.3.4.4). Catalysed by adenylosuccinate synthase: ELR70_21315.
2. N6-(1,2-Dicarboxyethyl)-AMP <=> AMP. N6-(1,2-Dicarboxyethyl)-AMP <=> Fumarate + AMP (R01083, EC 4.3.2.2). Catalysed by adenylosuccinate lyase: ELR70_12905.
3. AMP <=> ADP. ATP + AMP <=> 2 ADP (R00127, EC 2.7.4.3). Catalysed by adenylate kinase: ELR70_13080.
4. ADP <=> ATP. ATP + NDP <=> ADP + Nucleoside triphosphate (R00331, EC 2.7.4.6). Catalysed by nucleoside-diphosphate kinase: ELR70_21450.

Polyamine biosynthesis, arginine => agmatine => putrescine => spermidine (module M00133, complete in this genome):
1. L-Arginine <=> Agmatine. L-Arginine <=> Agmatine + CO2 (R00566, EC 4.1.1.19). Catalysed by arginine decarboxylase: speA (ELR70_10370), speA (ELR70_23705).
2. Agmatine <=> Putrescine. Agmatine + H2O <=> Putrescine + Urea (R01157, EC 3.5.3.11). Catalysed by agmatinase: ELR70_01350.
3. New starting compound: S-Adenosyl-L-methionine <=> S-Adenosylmethioninamine. S-Adenosyl-L-methionine + H+ <=> S-Adenosylmethioninamine + CO2 (R00178, EC 4.1.1.50). Catalysed by S-adenosylmethionine decarboxylase: speD (ELR70_06040).
4. S-Adenosylmethioninamine + Putrescine <=> Spermidine. S-Adenosylmethioninamine + Putrescine <=> 5'-Methylthioadenosine + Spermidine (R01920, EC 2.5.1.16). Catalysed by spermidine synthase: ELR70_04395, ELR70_05255, ELR70_23005, ELR70_23230, ELR70_23710.

CMP-KDO biosynthesis, ribulose-5P => CMP-KDO (module M00063, complete in this genome):
1. D-Ribulose 5-phosphate <=> D-Arabinose 5-phosphate. D-Arabinose 5-phosphate <=> D-Ribulose 5-phosphate (R01530, EC 5.3.1.13). Catalysed by arabinose-5-phosphate isomerase: ELR70_06880.
2. D-Arabinose 5-phosphate <=> 3-Deoxy-D-manno-octulosonate 8-phosphate. 3-Deoxy-D-manno-octulosonate 8-phosphate + Orthophosphate <=> Phosphoenolpyruvate + D-Arabinose 5-phosphate + H2O (R03254, EC 2.5.1.55). Catalysed by 2-dehydro-3-deoxyphosphooctonate aldolase (KDO 8-P synthase): kdsA (ELR70_09180).
3. 3-Deoxy-D-manno-octulosonate 8-phosphate <=> 3-Deoxy-D-manno-octulosonate. 3-Deoxy-D-manno-octulosonate 8-phosphate + H2O <=> 3-Deoxy-D-manno-octulosonate + Orthophosphate (R03350, EC 3.1.3.45). Catalysed by 3-deoxy-D-manno-octulosonate 8-phosphate phosphatase (KDO 8-P phosphatase): kdsC (ELR70_06875).
4. 3-Deoxy-D-manno-octulosonate <=> CMP-3-deoxy-D-manno-octulosonate. CTP + 3-Deoxy-D-manno-octulosonate <=> Diphosphate + CMP-3-deoxy-D-manno-octulosonate (R03351, EC 2.7.7.38). Catalysed by 3-deoxy-manno-octulosonate cytidylyltransferase (CMP-KDO synthetase): ELR70_16235.

Histidine degradation, histidine => N-formiminoglutamate => glutamate (module M00045, complete in this genome):
1. L-Histidine <=> Urocanate. L-Histidine <=> Urocanate + Ammonia (R01168, EC 4.3.1.3). Catalysed by histidine ammonia-lyase: hutH (ELR70_00205), ELR70_03350.
2. Urocanate <=> 4-Imidazolone-5-propanoate. 4-Imidazolone-5-propanoate <=> Urocanate + H2O (R02914, EC 4.2.1.49). Catalysed by urocanate hydratase: ELR70_00200.
3. 4-Imidazolone-5-propanoate <=> N-Formimino-L-glutamate. 4-Imidazolone-5-propanoate + H2O <=> N-Formimino-L-glutamate (R02288, EC 3.5.2.7). Catalysed by imidazolonepropionase: ELR70_05795.
4. N-Formimino-L-glutamate <=> N-Formyl-L-glutamate. Reaction R02286. No gene is listed for this step.
5. N-Formyl-L-glutamate <=> L-Glutamate. Reaction R00525. No gene is listed for this step.
- Alternative to steps 4-5: N-Formimino-L-glutamate <=> L-Glutamate. N-Formimino-L-glutamate + H2O <=> L-Glutamate + Formamide (R02285, EC 3.5.3.8). Catalysed by formiminoglutamase: ELR70_05805.

Entner-Doudoroff pathway, glucose-6P => glyceraldehyde-3P + pyruvate (module M00008, complete in this genome):
1. beta-D-Glucose 6-phosphate <=> D-Glucono-1,5-lactone 6-phosphate. Reaction R02736 (zwf), as in step 1 of module M00006.
2. D-Glucono-1,5-lactone 6-phosphate <=> 6-Phospho-D-gluconate. Reaction R02035 (pgl), as in step 2 of module M00006.
3. 6-Phospho-D-gluconate <=> 2-Dehydro-3-deoxy-6-phospho-D-gluconate. 6-Phospho-D-gluconate <=> 2-Dehydro-3-deoxy-6-phospho-D-gluconate + H2O (R02036, EC 4.2.1.12). Catalysed by phosphogluconate dehydratase: ELR70_13040.
4. 2-Dehydro-3-deoxy-6-phospho-D-gluconate <=> D-Glyceraldehyde 3-phosphate + Pyruvate (R05605, EC 4.1.2.14). Catalysed by 2-dehydro-3-deoxyphosphogluconate aldolase / (4S)-4-hydroxy-2-oxoglutarate aldolase: eda (ELR70_13045).

Assimilatory sulfate reduction, sulfate => H2S (module M00176, complete in this genome):
1. Sulfate <=> Adenylyl sulfate. ATP + Sulfate <=> Diphosphate + Adenylyl sulfate (R00529, EC 2.7.7.4). Catalysed by sulfate adenylyltransferase subunit 1: cysN (ELR70_06245); sulfate adenylyltransferase subunit 2: cysD (ELR70_06250).
2. Adenylyl sulfate <=> 3'-Phosphoadenylyl sulfate. ATP + Adenylyl sulfate <=> ADP + 3'-Phosphoadenylyl sulfate (R00509, EC 2.7.1.25). Catalysed by adenylylsulfate kinase: cysC (ELR70_06235).
3. 3'-Phosphoadenylyl sulfate <=> Sulfite. Thioredoxin + 3'-Phosphoadenylyl sulfate <=> Thioredoxin disulfide + Sulfite + Adenosine 3',5'-bisphosphate (R02021, EC 1.8.4.8). Catalysed by phosphoadenosine phosphosulfate reductase: ELR70_23295.
4. Sulfite <=> Hydrogen sulfide. Hydrogen sulfide + 3 NADP+ + 3 H2O <=> Sulfite + 3 NADPH + 3 H+ (R00858, EC 1.8.1.2). Catalysed by sulfite reductase (NADPH) flavoprotein alpha-component: ELR70_23305; sulfite reductase (NADPH) hemoprotein beta-component: cysI (ELR70_23300).

Glycine cleavage system (module M00621, complete in this genome):
1. Glycine + Lipoylprotein <=> [Protein]-S8-aminomethyldihydrolipoyllysine + CO2 (R03425, EC 1.4.4.2). Catalysed by glycine cleavage system P protein (glycine dehydrogenase): ELR70_10065.
2. [Protein]-S8-aminomethyldihydrolipoyllysine + Tetrahydrofolate <=> Dihydrolipoylprotein + 5,10-Methylenetetrahydrofolate + Ammonia (R04125, EC 2.1.2.10). Catalysed by glycine cleavage system T protein (aminomethyltransferase): gcvT (ELR70_10055).
3. Dihydrolipoylprotein <=> Lipoylprotein. Dihydrolipoylprotein + NAD+ <=> Lipoylprotein + NADH + H+ (R03815, EC 1.8.1.4). Catalysed by dihydrolipoyl dehydrogenase: ELR70_02550, lpdA.
4. From the substrate of step 2: Glycine + Tetrahydrofolate <=> Ammonia + 5,10-Methylenetetrahydrofolate. Glycine + Tetrahydrofolate + NAD+ <=> 5,10-Methylenetetrahydrofolate + Ammonia + CO2 + NADH + H+ (R01221, EC 1.4.1.27). Catalysed by glycine cleavage system P protein (glycine dehydrogenase): ELR70_10065; dihydrolipoyl dehydrogenase: ELR70_02550, lpdA; glycine cleavage system T protein (aminomethyltransferase): gcvT; glycine cleavage system H protein: gcvH (ELR70_10060).

Leucine biosynthesis, 2-oxoisovalerate => 2-oxoisocaproate (module M00432, complete in this genome):
1. 3-Methyl-2-oxobutanoic acid + Acetyl-CoA <=> alpha-Isopropylmalate. alpha-Isopropylmalate + CoA <=> Acetyl-CoA + 3-Methyl-2-oxobutanoic acid + H2O (R01213, EC 2.3.3.13). Catalysed by 2-isopropylmalate synthase: ELR70_23495.
2. alpha-Isopropylmalate => (2R,3S)-3-Isopropylmalate. alpha-Isopropylmalate <=> 2-Isopropylmaleate + H2O (R03968, EC 4.2.1.33). Catalysed by 3-isopropylmalate/(R)-2-methylmalate dehydratase large subunit: leuC (ELR70_23485); 3-isopropylmalate/(R)-2-methylmalate dehydratase small subunit: leuD (ELR70_23480). Then: (2R,3S)-3-Isopropylmalate <=> 2-Isopropylmaleate + H2O (R04001, EC 4.2.1.33). Catalysed by 3-isopropylmalate/(R)-2-methylmalate dehydratase large subunit: leuC; 3-isopropylmalate/(R)-2-methylmalate dehydratase small subunit: leuD.
3. (2R,3S)-3-Isopropylmalate <=> 4-Methyl-2-oxopentanoate. (2R,3S)-3-Isopropylmalate + NAD+ <=> (2S)-2-Isopropyl-3-oxosuccinate + NADH + H+ (R04426, EC 1.1.1.85). Catalysed by 3-isopropylmalate dehydrogenase: leuB (ELR70_23490). Then: 4-Methyl-2-oxopentanoate + CO2 <=> (2S)-2-Isopropyl-3-oxosuccinate (R01652). Non-enzymatic.

Fatty acid biosynthesis, initiation (module M00082, complete in this genome):
1. Acetyl-CoA <=> Malonyl-CoA. ATP + Acetyl-CoA + HCO3- <=> ADP + Orthophosphate + Malonyl-CoA (R00742, EC 6.4.1.2). Catalysed by acetyl-CoA carboxylase, biotin carboxylase subunit: accC (ELR70_23065); acetyl-CoA carboxylase carboxyl transferase subunit alpha: accA (ELR70_18370); acetyl-CoA carboxylase carboxyl transferase subunit beta: ELR70_10290; acetyl-CoA carboxylase biotin carboxyl carrier protein: ELR70_23060.
2. Malonyl-CoA <=> Malonyl-[acyl-carrier protein]. Malonyl-CoA + Acyl-carrier protein <=> CoA + Malonyl-[acyl-carrier protein] (R01626, EC 2.3.1.39). Catalysed by [acyl-carrier-protein] S-malonyltransferase: fabD (ELR70_12065).
3. From the substrate of step 1: Acetyl-CoA <=> Acetyl-[acyl-carrier protein]. Reaction R01624. No gene is listed for this step.
4. Acetyl-[acyl-carrier protein] + Malonyl-[acyl-carrier protein] <=> Acetoacetyl-[acp]. Reaction R04355 (ELR70_17495, ELR70_03330, ELR70_12080), as in step 1 of module M00083.
- Alternative to steps 3-4: Acetyl-CoA + Malonyl-[acyl-carrier protein] <=> Acetoacetyl-[acp]. Acetyl-CoA + Malonyl-[acyl-carrier protein] <=> Acetoacetyl-[acp] + CoA + CO2 (R10707, EC 2.3.1.180). Catalysed by 3-oxoacyl-[acyl-carrier-protein] synthase III: ELR70_01260; acetoacetyl-[acyl-carrier protein] synthase: ELR70_12800.

Lipoic acid biosynthesis, plants and bacteria, octanoyl-ACP => dihydrolipoyl-E2/H (module M00881, complete in this genome):
1. Octanoyl-[acp] <=> [Lipoyl-carrier protein E2]-N6-octanoyl-L-lysine. Octanoyl-[acp] + Lipoyl-carrier protein E2 <=> [Lipoyl-carrier protein E2]-N6-octanoyl-L-lysine + Acyl-carrier protein (R12427, EC 2.3.1.181). Catalysed by lipoyl(octanoyl) transferase: lipB (ELR70_10595).
2. [Lipoyl-carrier protein E2]-N6-octanoyl-L-lysine <=> Enzyme N6-(dihydrolipoyl)lysine. [Lipoyl-carrier protein E2]-N6-octanoyl-L-lysine + [Fe-S] cluster scaffold protein carrying a [4Fe-4S]2+ cluster + 2 S-Adenosyl-L-methionine + 2 Reduced [2Fe-2S] ferredoxin + 8 H+ <=> Enzyme N6-(dihydrolipoyl)lysine + [Fe-S] cluster scaffold protein + 2 Hydrogen sulfide + 4 Fe2+ + 2 L-Methionine + 2 5'-Deoxyadenosine + 2 Oxidized [2Fe-2S] ferredoxin (R12423, EC 2.8.1.8). Catalysed by lipoyl synthase: lipA (ELR70_10590).
3. From the substrate of step 1: Octanoyl-[acp] <=> [Glycine cleavage system H]-N6-octanoyl-L-lysine. Octanoyl-[acp] + Glycine cleavage system H <=> [Glycine cleavage system H]-N6-octanoyl-L-lysine + Acyl-carrier protein (R12428, EC 2.3.1.181). Catalysed by lipoyl(octanoyl) transferase: lipB.
4. [Glycine cleavage system H]-N6-octanoyl-L-lysine <=> Dihydrolipoylprotein. [Glycine cleavage system H]-N6-octanoyl-L-lysine + [Fe-S] cluster scaffold protein carrying a [4Fe-4S]2+ cluster + 2 S-Adenosyl-L-methionine + 2 Reduced [2Fe-2S] ferredoxin + 8 H+ <=> Dihydrolipoylprotein + [Fe-S] cluster scaffold protein + 2 Hydrogen sulfide + 4 Fe2+ + 2 L-Methionine + 2 5'-Deoxyadenosine + 2 Oxidized [2Fe-2S] ferredoxin (R12424, EC 2.8.1.8). Catalysed by lipoyl synthase: lipA.

UDP-MurNAc biosynthesis, anhMurNAc => UDP-MurNAc (module M00996, complete in this genome):
1. 1,6-Anhydro-N-acetyl-beta-muramate <=> N-Acetylmuramic acid 6-phosphate. ATP + 1,6-Anhydro-N-acetyl-beta-muramate + H2O <=> ADP + N-Acetylmuramic acid 6-phosphate (R12755, EC 2.7.1.170). Catalysed by anhydro-N-acetylmuramic acid kinase: ELR70_01955.
2. N-Acetylmuramic acid 6-phosphate <=> N-Acetylmuramate. N-Acetylmuramic acid 6-phosphate + H2O <=> N-Acetylmuramate + Orthophosphate (R11785, EC 3.1.3.105). Catalysed by N-acetyl-D-muramate 6-phosphate phosphatase: ELR70_15265.
3. N-Acetylmuramate <=> N-Acetylmuramic acid alpha-1-phosphate. N-Acetylmuramate + ATP <=> N-Acetylmuramic acid alpha-1-phosphate + ADP (R11024, EC 2.7.1.221). Catalysed by N-acetylmuramate 1-kinase: ELR70_10755.
4. N-Acetylmuramic acid alpha-1-phosphate <=> UDP-N-acetylmuramate. N-Acetylmuramic acid alpha-1-phosphate + UTP <=> UDP-N-acetylmuramate + Diphosphate (R11025, EC 2.7.7.99). Catalysed by N-acetyl-alpha-D-muramate 1-phosphate uridylyltransferase: ELR70_10760.

Serine biosynthesis, glycerate-3P => serine (module M00020, complete in this genome):
1. 3-Phospho-D-glycerate <=> 3-Phosphonooxypyruvate. 3-Phospho-D-glycerate + NAD+ <=> 3-Phosphonooxypyruvate + NADH + H+ (R01513, EC 1.1.1.95). Catalysed by D-3-phosphoglycerate dehydrogenase / 2-oxoglutarate reductase: ELR70_08595.
2. 3-Phosphonooxypyruvate <=> O-Phospho-L-serine. O-Phospho-L-serine + 2-Oxoglutarate <=> 3-Phosphonooxypyruvate + L-Glutamate (R04173, EC 2.6.1.52). Catalysed by phosphoserine aminotransferase: serC (ELR70_15250).
3. O-Phospho-L-serine <=> L-Serine. O-Phospho-L-serine + H2O <=> L-Serine + Orthophosphate (R00582, EC 3.1.3.3). Catalysed by phosphoserine phosphatase: serB (ELR70_21115).

Proline biosynthesis, glutamate => proline (module M00015, complete in this genome):
1. L-Glutamate <=> L-Glutamyl 5-phosphate. ATP + L-Glutamate <=> ADP + L-Glutamyl 5-phosphate (R00239, EC 2.7.2.11). Catalysed by glutamate 5-kinase: ELR70_07750, proB (ELR70_21300).
2. L-Glutamyl 5-phosphate <=> L-Glutamate 5-semialdehyde. L-Glutamate 5-semialdehyde + Orthophosphate + NADP+ <=> L-Glutamyl 5-phosphate + NADPH + H+ (R03313, EC 1.2.1.41). Catalysed by glutamate-5-semialdehyde dehydrogenase: ELR70_21295.
3. L-Glutamate 5-semialdehyde <=> (S)-1-Pyrroline-5-carboxylate. L-Glutamate 5-semialdehyde <=> (S)-1-Pyrroline-5-carboxylate + H2O (R03314). Non-enzymatic.
4. (S)-1-Pyrroline-5-carboxylate <=> L-Proline. L-Proline + NADP+ <=> (S)-1-Pyrroline-5-carboxylate + NADPH + H+ (R01251, EC 1.5.1.2). Catalysed by pyrroline-5-carboxylate reductase: ELR70_08195.

UDP-Glc biosynthesis, Glc => UDP-Glc (module M00549, complete in this genome):
1. alpha-D-Glucose <=> alpha-D-Glucose 6-phosphate. ATP + alpha-D-Glucose <=> ADP + alpha-D-Glucose 6-phosphate (R01786, EC 2.7.1.2). Catalysed by glucokinase: glk (ELR70_13030); glucokinase: ELR70_03730.
2. alpha-D-Glucose 6-phosphate <=> D-Glucose 1-phosphate. D-Glucose 1-phosphate <=> alpha-D-Glucose 6-phosphate (R00959, EC 5.4.2.2). Catalysed by phosphoglucomutase: ELR70_14270.
3. D-Glucose 1-phosphate <=> UDP-glucose. UTP + D-Glucose 1-phosphate <=> Diphosphate + UDP-glucose (R00289, EC 2.7.7.9). Catalysed by UTP--glucose-1-phosphate uridylyltransferase: galU (ELR70_22135).

Betaine biosynthesis, choline => betaine (module M00555, complete in this genome):
1. Choline <=> Betaine aldehyde. Choline + Acceptor <=> Betaine aldehyde + Reduced acceptor (R01025, EC 1.1.99.1). Catalysed by choline dehydrogenase: betA (ELR70_02725).
2. Betaine aldehyde <=> Betaine. Betaine aldehyde + NAD+ + H2O <=> Betaine + NADH + 2 H+ (R02565, EC 1.2.1.8). Catalysed by betaine-aldehyde dehydrogenase: ELR70_02730. Alternatively: Betaine aldehyde + NADP+ + H2O <=> Betaine + NADPH + 2 H+ (R02566, EC 1.2.1.8). Catalysed by betaine-aldehyde dehydrogenase: ELR70_02730.

Arginine biosynthesis, ornithine => arginine (module M00844, complete in this genome):
1. Carbamoyl phosphate + L-Ornithine <=> L-Citrulline. Carbamoyl phosphate + L-Ornithine <=> Orthophosphate + L-Citrulline (R01398, EC 2.1.3.3). Catalysed by ornithine carbamoyltransferase: ELR70_07300.
2. L-Citrulline + L-Aspartate <=> N-(L-Arginino)succinate. ATP + L-Citrulline + L-Aspartate <=> AMP + Diphosphate + N-(L-Arginino)succinate (R01954, EC 6.3.4.5). Catalysed by argininosuccinate synthase: ELR70_07305.
3. N-(L-Arginino)succinate <=> L-Arginine + Fumarate. N-(L-Arginino)succinate <=> Fumarate + L-Arginine (R01086, EC 4.3.2.1). Catalysed by argininosuccinate lyase / amino-acid N-acetyltransferase: ELR70_07310.

Glutathione biosynthesis, glutamate => glutathione (module M00118, complete in this genome):
1. L-Glutamate <=> gamma-L-Glutamyl-L-cysteine. ATP + L-Glutamate + L-Cysteine <=> ADP + Orthophosphate + gamma-L-Glutamyl-L-cysteine (R00894, EC 6.3.2.2). Catalysed by glutamate---cysteine ligase: ELR70_11260.
2. gamma-L-Glutamyl-L-cysteine <=> Glutathione. ATP + gamma-L-Glutamyl-L-cysteine + Glycine <=> ADP + Orthophosphate + Glutathione (R00497, EC 6.3.2.3). Catalysed by glutathione synthase: ELR70_08230, ELR70_08830.

Phosphate acetyltransferase-acetate kinase pathway, acetyl-CoA => acetate (module M00579, complete in this genome):
1. Acetyl-CoA <=> Acetyl phosphate. Acetyl-CoA + Orthophosphate <=> CoA + Acetyl phosphate (R00230, EC 2.3.1.8). Catalysed by phosphate acetyltransferase: ELR70_16515.
2. Acetyl phosphate <=> Acetate. ATP + Acetate <=> ADP + Acetyl phosphate (R00315, EC 2.7.2.1). Catalysed by acetate kinase: ELR70_16510.

UDP-ManNAcA biosynthesis, UDP-GlcNAc => UDP-ManNAcA (module M01014, complete in this genome):
1. UDP-N-acetyl-alpha-D-glucosamine <=> UDP-N-acetyl-D-mannosamine (R00420, EC 5.1.3.14). Catalysed by UDP-N-acetylglucosamine 2-epimerase (non-hydrolysing): ELR70_22435, ELR70_22510.
2. UDP-N-acetyl-D-mannosamine <=> UDP-N-acetyl-D-mannosaminouronate. UDP-N-acetyl-D-mannosamine + 2 NAD+ + H2O <=> UDP-N-acetyl-D-mannosaminouronate + 2 NADH + 2 H+ (R03317, EC 1.1.1.336). Catalysed by UDP-N-acetyl-D-mannosaminuronic acid dehydrogenase: ELR70_22430, ELR70_22505.

UDP-Galf biosynthesis, UDP-Glc => UDP-Galf (module M01004, complete in this genome):
1. UDP-glucose <=> UDP-alpha-D-galactose (R00291, EC 5.1.3.2). Catalysed by UDP-glucose 4-epimerase: galE (ELR70_22875).
2. UDP-alpha-D-galactose <=> UDP-alpha-D-galactofuranose (R00505, EC 5.4.99.9). Catalysed by UDP-galactopyranose mutase: glf (ELR70_03470).

Reductive pentose phosphate cycle (Calvin cycle) (module M00165, partly present):
1. CO2 + D-Ribulose 1,5-bisphosphate <=> 3-Phospho-D-glycerate. Reaction R00024. No gene is listed for this step.
2. 3-Phospho-D-glycerate <=> 3-Phospho-D-glyceroyl phosphate. Reaction R01512 (pgk), as in step 3 of module M00002.
3. 3-Phospho-D-glyceroyl phosphate <=> D-Glyceraldehyde 3-phosphate. Reaction R01061 (ELR70_12485, gap), as in step 2 of module M00002.
4. D-Glyceraldehyde 3-phosphate <=> Glycerone phosphate. Reaction R01015 (ELR70_17360), as in step 1 of module M00002.
5. D-Glyceraldehyde 3-phosphate + Glycerone phosphate <=> D-Fructose 1,6-bisphosphate. Reaction R01068. No gene is listed for this step.
6. D-Fructose 1,6-bisphosphate <=> D-Fructose 6-phosphate. D-Fructose 1,6-bisphosphate + H2O <=> D-Fructose 6-phosphate + Orthophosphate (R00762, EC 3.1.3.11). Catalysed by fructose-1,6-bisphosphatase I: ELR70_07250.
7. D-Fructose 6-phosphate + D-Glyceraldehyde 3-phosphate <=> D-Erythrose 4-phosphate + D-Xylulose 5-phosphate. Reaction R01067 (tkt, ELR70_18825, ELR70_18830), as in step 1 of module M00007.
8. D-Erythrose 4-phosphate + Glycerone phosphate <=> Sedoheptulose 1,7-bisphosphate. Reaction R01829. No gene is listed for this step.
9. From the product of step 7: D-Erythrose 4-phosphate + D-Fructose 6-phosphate <=> Sedoheptulose 7-phosphate + D-Glyceraldehyde 3-phosphate. Reaction R08575 (tal), as in step 2 of module M00007.
10. From the product of step 8: Sedoheptulose 1,7-bisphosphate <=> Sedoheptulose 7-phosphate. Reaction R01845. No gene is listed for this step.
11. Sedoheptulose 7-phosphate + D-Glyceraldehyde 3-phosphate <=> D-Ribose 5-phosphate + D-Xylulose 5-phosphate. Reaction R01641 (tkt, ELR70_18825, ELR70_18830), as in step 3 of module M00007.
12. D-Ribose 5-phosphate <=> D-Ribulose 5-phosphate. Reaction R01056 (rpiA), as in step 5 of module M00007.
13. From the product of step 11: D-Xylulose 5-phosphate <=> D-Ribulose 5-phosphate. Reaction R01529 (ELR70_05940), as in step 4 of module M00007.
14. D-Ribulose 5-phosphate <=> D-Ribulose 1,5-bisphosphate. ATP + D-Ribulose 5-phosphate <=> ADP + D-Ribulose 1,5-bisphosphate (R01523, EC 2.7.1.19). Catalysed by phosphoribulokinase: ELR70_22885.

Cobalamin biosynthesis, cobyrinate a,c-diamide => cobalamin (module M00122, partly present):
1. Cob(II)yrinate a,c diamide <=> Adenosyl cobyrinate a,c diamide. 2 ATP + 2 Cob(II)yrinate a,c diamide + [Reduced NADPH---hemoprotein reductase] <=> 2 Triphosphate + 2 Adenosyl cobyrinate a,c diamide + [Oxidized NADPH---hemoprotein reductase] (R12184, EC 2.5.1.17). Catalysed by cob(I)alamin adenosyltransferase: cobO (ELR70_08785).
2. Adenosyl cobyrinate a,c diamide <=> Adenosyl cobyrinate hexaamide. Reaction R05225. No gene is listed for this step.
3. Adenosyl cobyrinate hexaamide <=> Adenosyl cobinamide. ATP + Adenosyl cobyrinate hexaamide + (R)-1-Aminopropan-2-ol <=> ADP + Orthophosphate + Adenosyl cobinamide (R07302, EC 6.3.1.10). Catalysed by adenosylcobinamide-phosphate synthase: ELR70_22225.
4. Adenosyl cobinamide <=> Adenosyl cobinamide phosphate. Adenosyl cobinamide + ATP <=> Adenosyl cobinamide phosphate + ADP (R05221, EC 2.7.1.156). Catalysed by adenosylcobinamide kinase / adenosylcobinamide-phosphate guanylyltransferase: ELR70_08775. Alternatively: Adenosyl cobinamide + GTP <=> Adenosyl cobinamide phosphate + GDP (R06558, EC 2.7.1.156). Catalysed by adenosylcobinamide kinase / adenosylcobinamide-phosphate guanylyltransferase: ELR70_08775.
- Alternative to steps 3-4: Adenosyl cobyrinate hexaamide <=> Adenosyl cobinamide phosphate. Adenosyl cobyrinate hexaamide + D-1-Aminopropan-2-ol O-phosphate + ATP <=> Adenosyl cobinamide phosphate + ADP + Orthophosphate (R06529, EC 6.3.1.10). Catalysed by adenosylcobinamide-phosphate synthase: ELR70_22225.
5. Adenosyl cobinamide phosphate <=> Adenosine-GDP-cobinamide. Adenosyl cobinamide phosphate + GTP <=> Adenosine-GDP-cobinamide + Diphosphate (R05222, EC 2.7.7.62). Catalysed by adenosylcobinamide kinase / adenosylcobinamide-phosphate guanylyltransferase: ELR70_08775.
6. New starting compound: Dimethylbenzimidazole <=> N1-(5-Phospho-alpha-D-ribosyl)-5,6-dimethylbenzimidazole. Nicotinate D-ribonucleotide + Dimethylbenzimidazole <=> Nicotinate + N1-(5-Phospho-alpha-D-ribosyl)-5,6-dimethylbenzimidazole + H+ (R04148, EC 2.4.2.21). Catalysed by nicotinate-nucleotide--dimethylbenzimidazole phosphoribosyltransferase: cobT (ELR70_08765).
7. N1-(5-Phospho-alpha-D-ribosyl)-5,6-dimethylbenzimidazole <=> alpha-Ribazole. N1-(5-Phospho-alpha-D-ribosyl)-5,6-dimethylbenzimidazole + H2O <=> alpha-Ribazole + Orthophosphate (R04594, EC 3.1.3.73). Catalysed by alpha-ribazole phosphatase: ELR70_08750.
8. Adenosine-GDP-cobinamide + alpha-Ribazole <=> Cobamide coenzyme. Cobamide coenzyme + GMP <=> Adenosine-GDP-cobinamide + alpha-Ribazole (R05223, EC 2.7.8.26). Catalysed by adenosylcobinamide-GDP ribazoletransferase: ELR70_08770.

Reductive citrate cycle (Arnon-Buchanan cycle) (module M00173, partly present):
1. Acetyl-CoA <=> Pyruvate. Reaction R01196 or R10866. No gene is listed for this step.
2. Pyruvate <=> Phosphoenolpyruvate. ATP + Pyruvate + H2O <=> AMP + Phosphoenolpyruvate + Orthophosphate (R00199, EC 2.7.9.2). Catalysed by pyruvate, water dikinase: ELR70_02105.
3. Phosphoenolpyruvate <=> Oxaloacetate. Orthophosphate + Oxaloacetate <=> H2O + Phosphoenolpyruvate + CO2 (R00345, EC 4.1.1.31). Catalysed by phosphoenolpyruvate carboxylase: ELR70_01325.
4. Oxaloacetate <=> (S)-Malate. Reaction R00342 (ELR70_08590), as in step 10 of module M00009.
5. (S)-Malate <=> Fumarate. Reaction R01082 (ELR70_16895, ELR70_05135), as in step 9 of module M00009.
6. Fumarate <=> Succinate. Reaction R02164 (ELR70_16195, ELR70_16190, sdhC, sdhD), as in step 8 of module M00009.
7. Succinate <=> Succinyl-CoA. Reaction R00405 (sucD, ELR70_16175), as in step 7 of module M00009.
8. Succinyl-CoA <=> 2-Oxoglutarate. Reaction R01197. No gene is listed for this step.
9. 2-Oxoglutarate <=> Isocitrate. Reaction R00267 (ELR70_12925), as in step 3 of module M00009.
10. Isocitrate <=> cis-Aconitate. Reaction R01900 (acnB, ELR70_15595), as in step 2 of module M00009.
11. cis-Aconitate <=> Citrate. Reaction R01325 (acnB, ELR70_15595), as in step 2 of module M00009.
12. Citrate <=> (3S)-Citryl-CoA. Reaction R01322. No gene is listed for this step.
13. (3S)-Citryl-CoA <=> Oxaloacetate + Acetyl-CoA. Reaction R00354. No gene is listed for this step.

Methionine salvage pathway (module M00034, partly present):
1. L-Methionine <=> S-Adenosyl-L-methionine. Orthophosphate + Diphosphate + S-Adenosyl-L-methionine <=> ATP + L-Methionine + H2O (R00177, EC 2.5.1.6). Catalysed by S-adenosylmethionine synthetase: ELR70_05395, ELR70_10690.
2. S-Adenosyl-L-methionine <=> S-Adenosylmethioninamine. Reaction R00178 (speD), as in step 3 of module M00133.
3. S-Adenosylmethioninamine <=> 5'-Methylthioadenosine. Reaction R01920 (ELR70_04395, ELR70_05255, ELR70_23005, ELR70_23230, ELR70_23710), as in step 4 of module M00133.
4. 5'-Methylthioadenosine <=> 5-Methylthio-D-ribose. 5'-Methylthioadenosine + H2O <=> Adenine + 5-Methylthio-D-ribose (R01401, EC 3.2.2.9). Catalysed by adenosylhomocysteine nucleosidase: mtnN (ELR70_22220).
5. 5-Methylthio-D-ribose <=> S-Methyl-5-thio-D-ribose 1-phosphate. Reaction R04143. No gene is listed for this step.
- Alternative to steps 4-5: 5'-Methylthioadenosine <=> S-Methyl-5-thio-D-ribose 1-phosphate. 5'-Methylthioadenosine + Orthophosphate <=> Adenine + S-Methyl-5-thio-D-ribose 1-phosphate (R01402, EC 2.4.2.28). Catalysed by purine-nucleoside/S-methyl-5'-thioadenosine phosphorylase / adenosine deaminase: pgeF (ELR70_11245).
6. S-Methyl-5-thio-D-ribose 1-phosphate <=> S-Methyl-5-thio-D-ribulose 1-phosphate. Reaction R04420. No gene is listed for this step.
7. S-Methyl-5-thio-D-ribulose 1-phosphate <=> 2,3-Diketo-5-methylthiopentyl-1-phosphate. S-Methyl-5-thio-D-ribulose 1-phosphate <=> 2,3-Diketo-5-methylthiopentyl-1-phosphate + H2O (R07392, EC 4.2.1.109). Catalysed by methylthioribulose-1-phosphate dehydratase: ELR70_23945.
8. 2,3-Diketo-5-methylthiopentyl-1-phosphate <=> 2-Hydroxy-3-keto-5-methylthiopentenyl-1-phosphate. Reaction R07393. No gene is listed for this step.
9. 2-Hydroxy-3-keto-5-methylthiopentenyl-1-phosphate <=> 1,2-Dihydroxy-5-(methylthio)pent-1-en-3-one. Reaction R07394. No gene is listed for this step.
- Alternative to steps 8-9: 2,3-Diketo-5-methylthiopentyl-1-phosphate <=> 1,2-Dihydroxy-5-(methylthio)pent-1-en-3-one. 2,3-Diketo-5-methylthiopentyl-1-phosphate + H2O <=> 1,2-Dihydroxy-5-(methylthio)pent-1-en-3-one + Orthophosphate (R07395, EC 3.1.3.77). Catalysed by enolase-phosphatase E1: mtnC (ELR70_23950).
10. 1,2-Dihydroxy-5-(methylthio)pent-1-en-3-one <=> 4-Methylthio-2-oxobutanoic acid. 1,2-Dihydroxy-5-(methylthio)pent-1-en-3-one + Oxygen <=> 4-Methylthio-2-oxobutanoic acid + Formate (R07364, EC 1.13.11.54). Catalysed by 1,2-dihydroxy-3-keto-5-methylthiopentene dioxygenase: ELR70_23955.
11. 4-Methylthio-2-oxobutanoic acid => L-Methionine. Reaction R07396 or R12507. No gene is listed for this step.

Leucine degradation, leucine => acetoacetate + acetyl-CoA (module M00036, partly present):
1. L-Leucine <=> 4-Methyl-2-oxopentanoate. L-Leucine + 2-Oxoglutarate <=> 4-Methyl-2-oxopentanoate + L-Glutamate (R01090, EC 2.6.1.42). Catalysed by branched-chain amino acid aminotransferase: ilvE, ELR70_23165.
2. 4-Methyl-2-oxopentanoate + Enzyme N6-(lipoyl)lysine => [Dihydrolipoyllysine-residue (2-methylpropanoyl)transferase] S-(3-methylbutanoyl)dihydrolipoyllysine. 4-Methyl-2-oxopentanoate + Thiamin diphosphate <=> 3-Methyl-1-hydroxybutyl-ThPP + CO2 (R07601, EC 1.2.4.4). Catalysed by 2-oxoisovalerate dehydrogenase E1 component subunit alpha: ELR70_14285; 2-oxoisovalerate dehydrogenase E1 component subunit beta: ELR70_14290. Then: 3-Methyl-1-hydroxybutyl-ThPP + Enzyme N6-(lipoyl)lysine <=> [Dihydrolipoyllysine-residue (2-methylpropanoyl)transferase] S-(3-methylbutanoyl)dihydrolipoyllysine + Thiamin diphosphate (R07602, EC 1.2.4.4). Catalysed by 2-oxoisovalerate dehydrogenase E1 component subunit alpha: ELR70_14285; 2-oxoisovalerate dehydrogenase E1 component subunit beta: ELR70_14290.
3. [Dihydrolipoyllysine-residue (2-methylpropanoyl)transferase] S-(3-methylbutanoyl)dihydrolipoyllysine <=> 3-Methylbutanoyl-CoA + Enzyme N6-(dihydrolipoyl)lysine. 3-Methylbutanoyl-CoA + Enzyme N6-(dihydrolipoyl)lysine <=> CoA + [Dihydrolipoyllysine-residue (2-methylpropanoyl)transferase] S-(3-methylbutanoyl)dihydrolipoyllysine (R04097, EC 2.3.1.168). Catalysed by 2-oxoisovalerate dehydrogenase E2 component (dihydrolipoyl transacylase): ELR70_14295.
4. Enzyme N6-(dihydrolipoyl)lysine <=> Enzyme N6-(lipoyl)lysine. Reaction R07618 (ELR70_02550, lpdA), as in step 6 of module M00009.
5. From the product of step 3: 3-Methylbutanoyl-CoA <=> 3-Methylcrotonyl-CoA. Reaction R04095. No gene is listed for this step.
6. 3-Methylcrotonyl-CoA <=> 3-Methylglutaconyl-CoA. ATP + 3-Methylcrotonyl-CoA + HCO3- <=> ADP + Orthophosphate + 3-Methylglutaconyl-CoA (R04138, EC 6.4.1.4). Catalysed by 3-methylcrotonyl-CoA carboxylase alpha subunit: ELR70_16325.
7. 3-Methylglutaconyl-CoA <=> (S)-3-Hydroxy-3-methylglutaryl-CoA. (S)-3-Hydroxy-3-methylglutaryl-CoA <=> 3-Methylglutaconyl-CoA + H2O (R02085, EC 4.2.1.18). Catalysed by methylglutaconyl-CoA hydratase: ELR70_16320.
8. (S)-3-Hydroxy-3-methylglutaryl-CoA <=> Acetoacetate. (S)-3-Hydroxy-3-methylglutaryl-CoA <=> Acetyl-CoA + Acetoacetate (R01360, EC 4.1.3.4). Catalysed by hydroxymethylglutaryl-CoA lyase: ELR70_16330.

C5 isoprenoid biosynthesis, non-mevalonate pathway (module M00096, partly present):
1. D-Glyceraldehyde 3-phosphate + Pyruvate <=> 1-Deoxy-D-xylulose 5-phosphate. Pyruvate + D-Glyceraldehyde 3-phosphate <=> 1-Deoxy-D-xylulose 5-phosphate + CO2 (R05636, EC 2.2.1.7). Catalysed by 1-deoxy-D-xylulose-5-phosphate synthase: ELR70_08935.
2. 1-Deoxy-D-xylulose 5-phosphate <=> 2-C-Methyl-D-erythritol 4-phosphate. 2-C-Methyl-D-erythritol 4-phosphate + NADP+ <=> 1-Deoxy-D-xylulose 5-phosphate + NADPH + H+ (R05688, EC 1.1.1.267). Catalysed by 1-deoxy-D-xylulose-5-phosphate reductoisomerase: ELR70_18420.
3. 2-C-Methyl-D-erythritol 4-phosphate <=> 4-(Cytidine 5'-diphospho)-2-C-methyl-D-erythritol. 2-C-Methyl-D-erythritol 4-phosphate + CTP <=> 4-(Cytidine 5'-diphospho)-2-C-methyl-D-erythritol + Diphosphate (R05633, EC 2.7.7.60). Catalysed by 2-C-methyl-D-erythritol 4-phosphate cytidylyltransferase: ELR70_21665.
4. 4-(Cytidine 5'-diphospho)-2-C-methyl-D-erythritol <=> 2-Phospho-4-(cytidine 5'-diphospho)-2-C-methyl-D-erythritol. 4-(Cytidine 5'-diphospho)-2-C-methyl-D-erythritol + ATP <=> 2-Phospho-4-(cytidine 5'-diphospho)-2-C-methyl-D-erythritol + ADP (R05634, EC 2.7.1.148). Catalysed by 4-diphosphocytidyl-2-C-methyl-D-erythritol kinase: ELR70_09135.
5. 2-Phospho-4-(cytidine 5'-diphospho)-2-C-methyl-D-erythritol <=> 2-C-Methyl-D-erythritol 2,4-cyclodiphosphate. 2-Phospho-4-(cytidine 5'-diphospho)-2-C-methyl-D-erythritol <=> 2-C-Methyl-D-erythritol 2,4-cyclodiphosphate + CMP (R05637, EC 4.6.1.12). Catalysed by 2-C-methyl-D-erythritol 2,4-cyclodiphosphate synthase: ELR70_21660.
6. 2-C-Methyl-D-erythritol 2,4-cyclodiphosphate <=> 1-Hydroxy-2-methyl-2-butenyl 4-diphosphate. 2-C-Methyl-D-erythritol 2,4-cyclodiphosphate + 2 Reduced ferredoxin <=> 1-Hydroxy-2-methyl-2-butenyl 4-diphosphate + H2O + 2 Oxidized ferredoxin (R08689, EC 1.17.7.1). Catalysed by (E)-4-hydroxy-3-methylbut-2-enyl-diphosphate synthase: ELR70_21430. Alternatively: 1-Hydroxy-2-methyl-2-butenyl 4-diphosphate + H2O + Oxidized flavodoxin <=> 2-C-Methyl-D-erythritol 2,4-cyclodiphosphate + Reduced flavodoxin (R10859, EC 1.17.7.3). Catalysed by (E)-4-hydroxy-3-methylbut-2-enyl-diphosphate synthase: ELR70_21430.
